One subsystem of Lactobacillus rhamnosus LMS2-1 (Tjmoutinho/Lactobacillus), a genome-scale metabolic model of Lacticaseibacillus rhamnosus: 12 reactions and 5 genes.
The model file names no subsystems; reactions are grouped by the subsystem or pathway that their identifiers have in BiGG, VMH, KEGG or MetaCyc, so a group may be only a fragment of its pathway.

1. [Acyl-carrier-protein] acetyltransferase
   CoA + H+ + hexadecanoyl-acp <=> Palmitoyl-CoA + ACP  (cytosol)
   Genes: 525361_._3_._peg_._2336

2. Malonyl-CoA:[acyl-carrier-protein] S-malonyltransferase, EC 2.3.1.39, 2.3.1.85, 2.3.1.86
   H+ + Malonyl-CoA + ACP <=> CoA + Malonyl-acyl-carrierprotein-  (cytosol)
   Genes: 525361_._3_._peg_._2336

3. butyryl-[acyl-carrier protein]:malonyl-[acyl-carrier-protein] C-acyltransferase (decarboxylating), EC 2.3.1.179, 2.3.1.180, 2.3.1.41
   Butyryl-ACP + Malonyl-acyl-carrierprotein- => CO2 + 3-Oxohexanoyl-[acp] + ACP  (cytosol)
   Genes: 525361_._3_._peg_._2333 and 525361_._3_._peg_._2338

4. acetyl-CoA:[acyl-carrier-protein] S-acetyltransferase, EC 2.3.1.179, 2.3.1.180, 2.3.1.38
   Acetyl-CoA + ACP <=> CoA + Acetyl-ACP  (cytosol)
   Genes: 525361_._3_._peg_._2333 and 525361_._3_._peg_._2338

5. Acyl-[acyl-carrier-protein]:malonyl-[acyl-carrier-protein] C-acyltransferase (decarboxylating), EC 2.3.1.179, 2.3.1.180, 2.3.1.41
   Malonyl-acyl-carrierprotein- + Acetyl-ACP => CO2 + Acetoacetyl-ACP + ACP  (cytosol)
   Genes: 525361_._3_._peg_._2333 and 525361_._3_._peg_._2338

6. hexanoyl-[acyl-carrier protein]:malonyl-[acyl-carrier-protein] C-acyltransferase (decarboxylating), EC 2.3.1.179, 2.3.1.180, 2.3.1.41
   H+ + Hexanoyl-ACP + Malonyl-acyl-carrierprotein- => CO2 + 3-oxooctanoyl-acp + ACP  (cytosol)
   Genes: 525361_._3_._peg_._2333 and 525361_._3_._peg_._2338

7. Decanoyl-[acyl-carrier protein]:malonyl-[acyl-carrier-protein] C-acyltransferase (decarboxylating), EC 2.3.1.179, 2.3.1.180, 2.3.1.41
   Decanoyl-ACP + Malonyl-acyl-carrierprotein- => CO2 + 3-oxododecanoyl-acp + ACP  (cytosol)
   Genes: 525361_._3_._peg_._2333 and 525361_._3_._peg_._2338

8. dodecanoyl-[acyl-carrier-protein]:malonyl-[acyl-carrier-protein] C-acyltransferase (decarboxylating), EC 2.3.1.179, 2.3.1.180, 2.3.1.41
   Dodecanoyl-ACP + Malonyl-acyl-carrierprotein- => CO2 + 3-oxotetradecanoyl-acp + ACP  (cytosol)
   Genes: 525361_._3_._peg_._2333 and 525361_._3_._peg_._2338

9. Tetradecanoyl-[acyl-carrier protein]:malonyl-[acyl-carrier-protein] C-acyltransferase (decarboxylating), EC 2.3.1.179, 2.3.1.180, 2.3.1.41
   Myristoyl-ACP + Malonyl-acyl-carrierprotein- => CO2 + 3-oxohexadecanoyl-acp + ACP  (cytosol)
   Genes: 525361_._3_._peg_._2333 and 525361_._3_._peg_._2338

10. Octanoyl-[acyl-carrier protein]:malonyl-[acyl-carrier-protein] C-acyltransferase (decarboxylating), EC 2.3.1.179, 2.3.1.180, 2.3.1.41
   Octanoyl-ACP + Malonyl-acyl-carrierprotein- => CO2 + 3-oxodecanoyl-acp + ACP  (cytosol)
   Genes: 525361_._3_._peg_._2333 and 525361_._3_._peg_._2338

11. Palmitate:CoA ligase (AMP-forming), EC 6.2.1.3
   ATP + CoA + Palmitate => PPi + AMP + H+ + Palmitoyl-CoA  (cytosol)
   Genes: 525361_._3_._peg_._2577

12. Acetyl-CoA:carbon-dioxide ligase (ADP-forming), EC 6.4.1.2
   ATP + Acetyl-CoA + H2CO3 <=> ADP + Phosphate + H+ + Malonyl-CoA  (cytosol)
   Genes: 525361_._3_._peg_._2533

Subsystem: Fatty acid biosynthesis